GCA_000020225.1 (dienerlab/2026_strain_course): ARGSYN-SUCC-PWY
Organism: an organism or community that the file does not name
5 reactions and 6 genes.

reaction | equation | compartment | EC | gene rule | PMID
hydrogen-carbonate:L-glutamine amido-ligase (ADP-forming, carbamate-phosphorylating) | H2O + 2 ATP + L-Glutamine + H2CO3 -> Phosphate + 2 H+ + 2 ADP + Carbamoylphosphate + L-Glutamate | cytosol | 6.3.5.5 | CP001071_1_1252 and (CP001071_1_1253 or CP001071_1_620) | -
N2-succinyl-L-ornithine:2-oxoglutarate 5-aminotransferase | 2-Oxoglutarate + N2-Succinyl-L-ornithine <-> L-Glutamate + N-Succinyl-L-glutamate 5-semialdehyde | cytosol | 2.6.1.81 | CP001071_1_875 | -
L-Citrulline:L-aspartate ligase (AMP-forming) | ATP + L-Aspartate + Citrulline -> PPi + 2 H+ + AMP + L-Argininosuccinate | cytosol | 6.3.4.5 | CP001071_1_563 | -
2-(Nomega-L-arginino)succinate arginine-lyase (fumarate-forming) | L-Argininosuccinate <-> Fumarate + L-Arginine | cytosol | 4.3.2.1 | CP001071_1_844 | -
rxn07456 | NH3 + 2 ATP + H2CO3 -> Phosphate + 2 H+ + 2 ADP + Carbamoylphosphate | cytosol | 6.3.5.5 | CP001071_1_1252 and (CP001071_1_1253 or CP001071_1_620) | -